One subsystem of BC03LN_64 (blhansen/GEM_method_review), a genome-scale metabolic model of an organism or community that the file does not name: 6 reactions and 10 genes.
The model file names no subsystems; reactions are grouped by the subsystem or pathway that their identifiers have in BiGG, VMH, KEGG or MetaCyc, so a group may be only a fragment of its pathway.

- citrate(3-) <=> isocitrate(3-) in the mitochondrion. Aconitate hydratase (EC 4.2.1.3), encoded by HGNC:117 or HGNC:118.
- 2-oxoglutarate(2-) + coenzyme A(4-) + NAD(1-) => CO2 + NADH(2-) + succinyl-CoA(5-) in the mitochondrion. 2-oxoglutarate dehydrogenase (EC 1.2.1.52, 1.2.4.2, 1.8.1.4), encoded by HGNC:21350 and HGNC:2898 and HGNC:2911 and HGNC:8124.
- (S)-malate(2-) + NAD(1-) <=> H+ + NADH(2-) + oxaloacetate(2-) in the mitochondrion. malate dehydrogenase, mitochondrial (EC 1.1.1.299, 1.1.1.37), encoded by HGNC:6970 or HGNC:6971.
- citrate(3-) => acetate + oxaloacetate(2-) in the cytoplasm. Citrate lyase (EC 4.1.3.6), no gene assigned.
- (S)-malate(2-) + NAD(1-) <=> H+ + NADH(2-) + oxaloacetate(2-) in the cytoplasm. malate dehydrogenase (EC 1.1.1.299, 1.1.1.37), encoded by HGNC:17836 or HGNC:6970.
- fumarate(2-) + H2O <=> (S)-malate(2-) in the cytoplasm. fumarase (EC 4.2.1.2), encoded by HGNC:3700.

Genes: HGNC:117, HGNC:118, HGNC:21350, HGNC:2898, HGNC:2911, HGNC:8124, HGNC:3700, HGNC:17836, HGNC:6970, HGNC:6971

Subsystem: Citric Acid Cycle